Phosphonate and phosphinate metabolism in Bordetella bronchiseptica (strain MO149)
Subsystem of Path2Models BMID000000142298, a genome-scale metabolic model of Bordetella bronchiseptica (strain MO149). It holds 3 reactions and 4 genes.
The model assigns no subsystems; reactions are grouped by the KEGG pathway of their KEGG reaction, so a group may be only a fragment of its pathway. Arrows are two-way because the pipeline did not curate directions.

- H(+) + phosphoenolpyruvate <=> 3-phosphonatopyruvate in the intracellular. phosphoenolpyruvate 2,3-phosphonomutase (EC 5.4.2.9), encoded by BN115_0996.
- H2O + phosphonoacetaldehyde <=> H(+) + acetaldehyde + phosphate in the intracellular. 2-Phosphonoacetaldehyde phosphonohydrolase (EC 3.11.1.1), encoded by BN115_3134.
- H(+) + CoA + N-acetyl demethylphosphinothricin <=> acetyl-CoA(4-) + demethyl-phosphinothricin in the intracellular. acetyl-CoA:demethylphosphinothricin N-acetyltransferase (EC 2.3.1.-), encoded by BN115_0407 or BN115_3606.

Genes: BN115_0996, BN115_3134, BN115_0407, BN115_3606